model_cameo (sulheim/iKS1317): Vitamins and Cofactor Biosynthesis
Organism: Streptomyces coelicolor A3(2)
11 reactions and 7 genes.
The model file names no subsystems; reactions are grouped by the subsystem or pathway that their identifiers have in BiGG, VMH, KEGG or MetaCyc, so a group may be only a fragment of its pathway.

1. adenosylcobinamide-phosphate synthase (ADCPS1), EC 6.3.1.10
   adenosyl-cobyric acid + 1-Aminopropan-2-ol + ATP -> Phosphate + Adenosyl cobinamide + H+ + ADP  (cytoplasm)
   Genes: SCO1847

2. adenosylcobinamide-phosphate synthase (ADCPS2), EC 6.3.1.10
   D-1-Aminopropan-2-ol O-phosphate + adenosyl-cobyric acid + ATP -> Phosphate + H+ + ADP + Adenosyl cobinamide phosphate  (cytoplasm)
   Genes: SCO1847

3. cobalt-precorrin-8X methylmutase (CPC8MM), EC 5.4.99.60
   cobalt-precorrin 8 <-> Cobyrinic acid  (cytoplasm)
   Genes: SCO3282

4. Cob(II)yrinate a,c-diamide synthase (glutamine-hydrolysing) (CYRDAS)
   2 L-Glutamine + H2O + 2 ATP + Cobyrinic acid -> 2 L-Glutamate + 2 ADP + Diphosphate + Cob(II)yrinate a,c diamide + H+  (cytoplasm)
   Genes: SCO1852

5. cob(II)yrinic acid a,c-diamide reductase (CYRDAR)
   2 Cob(II)yrinate a,c diamide + NADH -> H+ + NAD+ + 2 Cob(I)yrinate a,c diamide  (cytoplasm)

6. 1,4-dihydroxy-6-naphthoate synthase (DHNAS)
   Cyclic de-hypoxanthine futalosine -> 1,4-Dihydroxy-6-naphthoate + D-Glyceraldehyde  (cytoplasm)
   Genes: SCO4326

7. futalosine hydrolase (FUTH), EC 3.2.2.26
   H2O + futalosine -> de-Hypoxanthine futalosine + Hypoxanthine  (cytoplasm)
   Genes: SCO4327

8. hydroxymethylpyrimidine kinase (CTP) (HMPK2)
   CTP + 4-Amino-5-hydroxymethyl-2-methylpyrimidine -> H+ + 4-Amino-2-methyl-5-phosphomethylpyrimidine + CDP  (cytoplasm)
   Genes: SCO5563

9. hydroxymethylpyrimidine kinase (UTP) (HMPK3)
   UTP + 4-Amino-5-hydroxymethyl-2-methylpyrimidine -> 4-Amino-2-methyl-5-phosphomethylpyrimidine + H+ + UDP  (cytoplasm)
   Genes: SCO5563

10. hydroxymethylpyrimidine kinase (GTP) (HMPK4)
   4-Amino-5-hydroxymethyl-2-methylpyrimidine + GTP -> H+ + 4-Amino-2-methyl-5-phosphomethylpyrimidine + GDP  (cytoplasm)
   Genes: SCO5563

11. sirohydrochlorin cobaltochelatase (SHCHCC), EC 4.99.1.3
   Co2+ + dihydrosirohydrochlorin -> cobalt-precorrin 2 + 3 H+  (cytoplasm)
   Genes: SCO1858

Genes: SCO1847, SCO3282, SCO1852, SCO4326, SCO4327, SCO5563, SCO1858